Pyruvate metabolism in Enterococcus faecium E1904
Subsystem of AGORA2 Enterococcus faecium E1904, a genome-scale metabolic model of Enterococcus faecium E1904, version 2.01. It holds 18 reactions and 20 genes.

1. acetaldehyde dehydrogenase (acetylating), EC 1.2.1.10
   Acetaldehyde + CoA + NAD+ ⇌ Acetyl-CoA + H+ + NADH  (cytosol)
   Genes: OK7_RS12780

2. Acetyl-CoA:carbon-dioxide ligase (ADP-forming), EC 6.4.1.2
   Acetyl-CoA + Carboxybiotin-carboxyl-carrier protein → Holocarboxylase (biotin covalent bound to Lys residue of apoC) + Malonyl-CoA  (cytosol)
   Genes: OK7_RS20230 and OK7_RS20225

3. Pyruvate-flavodoxin oxidoreductase (EC 1.2.7.-), EC 1.2.7.1
   Acetyl-CoA + CO2 + Reduced ferredoxin ⇌ CoA + Oxidized ferredoxin + H+ + Pyruvate  (cytosol)
   Genes: OK7_RS16990

4. D-Lactate Dehydrogenase, EC 1.1.1.28
   D-lactate + NAD+ ⇌ H+ + NADH + Pyruvate  (cytosol)
   Genes: OK7_RS09150

5. pyruvate formate lyase, EC 2.3.1.54
   CoA + Pyruvate → Acetyl-CoA + Formate  (cytosol)
   Genes: OK7_RS09305 or (OK7_RS09300 or OK7_RS21220)

6. phosphotransacetylase, EC 2.3.1.8
   Acetyl-CoA + phosphate ⇌ Acetyl phosphate + CoA  (cytosol)
   Genes: OK7_RS14325

7. acetate kinase, EC 2.7.2.1
   Acetate + ATP ⇌ Acetyl phosphate + ADP  (cytosol)
   Genes: OK7_RS10455

8. pyruvate oxidase, EC 1.2.3.3
   H+ + O2 + phosphate + Pyruvate → Acetyl phosphate + CO2 + Hydrogen peroxide  (cytosol)
   Genes: OK7_RS12190

9. alcohol dehydrogenase (glycerol), EC 1.1.1.1
   D-Glyceraldehyde + H+ + NADH ⇌ Glycerol + NAD+  (cytosol)
   Genes: OK7_RS20750 or OK7_RS12780

10. Dihydroxyacetone phosphotransferase, EC 2.7.1.121
   glycerone + Phosphoenolpyruvate → Dihydroxyacetone phosphate + Pyruvate  (cytosol)
   Genes: OK7_RS18945 or OK7_RS18945 or OK7_RS18935 or OK7_RS18940

11. Methylglyoxal Synthase, EC 4.2.3.3
   Dihydroxyacetone phosphate → methylglyoxal + phosphate  (cytosol)
   Genes: OK7_RS20885

12. Lactoylglutathione Lyase, EC 4.4.1.5
   Reduced glutathione + methylglyoxal → (R)-S-lactoylglutathionate(1-)  (cytosol)
   Genes: OK7_RS13805

13. Hydroxyacylglutathione Hydrolase, EC 3.1.2.6
   H2O + (R)-S-lactoylglutathionate(1-) → Reduced glutathione + H+ + D-lactate  (cytosol)
   Genes: OK7_RS08795

14. D-Lactate dehydrogenase irreversible, EC 1.1.2.4, 1.1.2.5
   2 Ferricytochrome c + D-lactate → 2 Ferrocytochrome C + 2 H+ + Pyruvate  (cytosol)
   Genes: OK7_RS09150

15. D-lactate dehydrogenase, EC 1.1.2.4
   D-lactate + Ubiquinone-8 → Pyruvate + Ubiquinol-8  (cytosol)
   Genes: OK7_RS09150

16. L-Lactate dehydrogenase, irreversible
   2 Ferricytochrome c + L-lactate → 2 Ferrocytochrome C + 2 H+ + Pyruvate  (cytosol)
   Genes: OK7_RS08130 or OK7_RS18535

17. L-Lactate dehydrogenase (ubiquinone), EC 1.1.2.3
   L-lactate + Ubiquinone-8 → Pyruvate + Ubiquinol-8  (cytosol)
   Genes: OK7_RS18535 or OK7_RS08130

18. L-Lactate dehydrogenase (menaquinone), EC 1.1.2.3
   L-lactate + Menaquinone 8 → Menaquinol 8 + Pyruvate  (cytosol)
   Genes: OK7_RS08130 or OK7_RS18535